Channel-type facilitator in an organism or community that the file does not name
Subsystem of SRR9205699.asm1 (Gibbons-Lab/2021_microbiome_course_data), a genome-scale metabolic model of an organism or community that the file does not name. It holds 3 reactions and 6 genes.
The model file names no subsystems; reactions are grouped by the subsystem or pathway that their identifiers have in BiGG, VMH, KEGG or MetaCyc, so a group may be only a fragment of its pathway.

1. Potassium transport out via proton antiport (Kt3r)
   H+ [extracellular space] + Potassium [cytosol] => H+ [cytosol] + Potassium [extracellular space]
   Genes: k141_42_463

2. Nitrite transport, extracellular (NARK)
   Nitrite [cytosol] <=> Nitrite [extracellular space]
   Genes: k141_34_169

3. Cation Diffusion Facilitator (Cdf) Tcdb:2.A.4.2.3 (r2465_1)
   Zinc [extracellular space] => Zinc [cytosol]
   Genes: k141_10_86 or k141_1_24 or k141_23_34 or k141_23_446